AzL2_transposed_filled_constrained (YahyaFarooqi/AntiGEM), a genome-scale metabolic model of Bacillus subtilis subsp. subtilis str. 168: subsystems with one or two reactions
The model file names no subsystems; reactions are grouped by the subsystem or pathway that their identifiers have in BiGG, VMH, KEGG or MetaCyc, so a group may be only a fragment of its pathway.

Ubiquinone and other terpenoid-quinone biosynthesis
- 2-Oxoglutarate + H+ + Isochorismate -> 2-Succinyl-6-hydroxy-2,4-cyclohexadiene-1-carboxylate + CO2 + Pyruvate in the cytosol. 2 succinyl 6 hydroxy 2 4 cyclohexadiene 1 carboxylate synthase (EC 4.1.1.71, 4.2.99.20, 2.5.1.64, 2.2.1.9, 4.1.3.-), encoded by menD.

Methane metabolism
- Formate + NAD+ -> CO2 + NADH in the cytosol. Formate dehydrogenase (EC 1.2.1.2), encoded by (fdhD and yjgC) or (fdhD and yrhE) or (fdhD and yoaE).

Fructose and mannose metabolism
- D-Fructose 1-phosphate -> Dihydroxyacetone phosphate + D-Glyceraldehyde in the cytosol. D Fructose 1 phosphate D glyceraldehyde 3 phosphate lyase (EC 4.1.2.13), encoded by fbaA or iolJ. Closed in the default model.

Pyruvate metabolism
- Acetyl-CoA + Phosphate -> Acetyl phosphate + CoA in the cytosol. Phosphotransacetylase (EC 2.3.1.8), encoded by pta.
- Acetyl phosphate + ADP -> Acetate + ATP in the cytosol. Acetate kinase (EC 2.7.2.15, 2.7.2.1), encoded by ackA.

Carbohydrate Metabolism
- (S)-2-Acetolactate + H+ -> R Acetoin + CO2 in the cytosol. Acetolactate decarboxylase (EC 4.1.1.5), encoded by alsD.

Sulfur metabolism
- Adenosine 5'-phosphosulfate + Reduced thioredoxin -> AMP + 2 H+ + Sulfite + Oxidized thioredoxin in the cytosol. Adenosine 5'-phosphosulfate reductase; (EC 1.8.4.10), encoded by cysH.

Alternate Carbon, Butanediol Metabolism
- R Acetoin + CoA + NAD+ -> Acetaldehyde + Acetyl-CoA + H+ + NADH in the cytosol. Acetoin dehydrogenase, encoded by (acuA and acuB and acuC) or (acoA and acoB and acoC and acoL).

Coenzymes and prosthetic groups
- 1,4-Dihydroxy-2-naphthoate + All-trans-Heptaprenyl diphosphate + NAD+ -> 2 Demethylmenaquinone 7 + CO2 + NADH + Diphosphate in the cytosol. 1 4 dihydroxy 2 naphthoate octaprenyltransferase, encoded by menA.
- 2 Demethylmenaquinone 7 + S-Adenosyl-L-methionine + NADPH -> S-Adenosyl-L-homocysteine + Menaquinol 7 + NADP+ in the cytosol. S adenosylmethione2 demthylmenaquinone methyltransferase  menaquinone 7, encoded by menG.

Purine metabolism (De novo)
- 5-amino-1-(5-phospho-D-ribosyl)imidazole + ATP + CO2 + H2O -> 5-amino-1-(5-phospho-D-ribosyl)imidazole-4-carboxylate + ADP + 2 H+ + Phosphate in the cytosol. Phosphoribosylaminoimidazole carboxylase  ATP dependent, encoded by purE and purK.

Biomass and maintenance functions
- ATP + H2O -> ADP + H+ + Phosphate in the cytosol. ATP maintenance requirement (EC 3.6.1.5, 3.6.3.34, 3.6.3.20, 3.6.3.53, 3.6.3.8, 3.6.3.32, 3.6.4.12, 3.6.3.48, 3.6.3.40, 3.6.3.9, 3.6.3.23, 3.6.3.22, 3.6.3.54, 3.6.3.1, 3.6.1.8, 3.6.3.29, 3.6.3.17, 3.6.3.50, 3.6.3.39, 3.6.3.19, 3.6.3.4, 3.6.3.35, 3.6.3.16, 3.6.4.4, 3.6.3.37, 3.6.4.8, 3.6.3.31, 3.6.3.6, 3.6.4.5, 3.6.3.52, 3.6.3.2, 3.6.3.14, 3.6.3.51, 3.6.3.25, 3.6.3.38, 3.6.3.33, 3.6.3.43, 3.6.4.10, 3.6.4.13, 3.6.3.3, 3.6.3.10, 3.6.3.24, 3.6.3.44, 3.6.3.15, 3.6.3.5, 3.6.1.3, 3.6.1.15, 3.6.4.2, 3.6.4.3, 3.6.3.42, 3.6.3.11, 3.6.3.28, 3.6.3.30, 3.6.4.1, 3.6.4.11, 3.6.3.47, 3.6.4.6, 3.6.3.36, 3.6.3.21, 3.6.3.12, 3.6.3.18, 3.6.3.26, 3.6.3.27, 3.6.3.7, 3.6.4.9, 3.6.4.7, 3.6.3.46, 3.6.3.41, 3.6.3.49), no gene assigned.
- 0.000367 10-Formyltetrahydrofolate + 0.266902 L-Alanine + 0.00467 AMP + 0.193021 L-Arginine + 0.147987 L-Asparagine + 0.148014 L-Aspartate + 105.053 ATP + 0.003205 Calcium + 5e-06 Cardiolipin B subtilis + 0.000251 CDP + 0.001042 CMP + 0.038902 CTP + 0.05699 L-Cysteine + 0.00011 Diglucosyl 1 2 diacylglycerol + 0.022982 DATP + 0.01738 DCTP + 0.017398 DGTP + 0.022899 DTTP + 0.00345 Iron (Fe3+) + 0.00018 GDP + 0.260335 L-Glutamine + 0.260378 L-Glutamate + 0.408288 Glycine + 0.000503 GMP + 0.003624 Glycerol teichoic acid n45 unlinked unsubstituted + 0.002347 Glycerol teichoic acid n45 unlinked D ala substituted + 0.001819 Glycerol teichoic acid n45 unlinked glucose substituted + 0.062667 GTP + 105 H2O + 0.081739 L-Histidine + 0.269905 L-Isoleucine + 0.706312 Potassium + 0.346445 L-Leucine + 7e-06 Lipoteichoic acid n24 linked glucose substituted + 6e-06 Lipoteichoic acid n24 linked N acetyl D glucosamine + 1.8e-05 Lipoteichoic acid n24 linked D alanine substituted + 1.5e-05 Lipoteichoic acid n24 linked unsubstituted + 0.323093 L-Lysine + 2.2e-05 Lysylphophatidylglycerol + 8.6e-05 Monoglucosyl 1 2 diacylglycerol + 0.113326 L-Methionine + 0.101714 Magnesium + 0.000266 Menaquinol 7 + 0.016164 NAD+ + 0.000934 NADP+ + 0.000216 NADPH + 0.101817 Peptidoglycan subunit of Bacillus subtilis + 0.000176 Phosphatidylglycerol B subtils + 0.175939 L-Phenylalanine + 0.000918 Diphosphate + 0.160642 L-Proline + 0.00056 Phosphatidylethanolamine B subtilis + 0.216213 L-Serine + 6.6e-05 Triglucosyl 1 2 diacylglycerol + 0.003112 Minor teichoic acid acetylgalactosamine glucose phosphate n30 + 0.186317 L-Threonine + 0.054336 L-Tryptophan + 0.110824 L-Tyrosine + 0.041501 UTP + 0.306734 L-Valine -> 104.997 ADP + 105 H+ + 104.986 Phosphate in the cytosol. B subtilis biomass  demand, no gene assigned.

Glycerolipid metabolism
- D-Glyceraldehyde + H+ + NADPH -> Glycerol + NADP+ in the cytosol. Alcohol dehydrogenase  glycerol  NADP (EC 1.1.1.372, 1.1.1.72, 1.1.1.21, 1.1.1.2), encoded by akrN or iolS.

Oxidative Phosphorylation
- ADP [cytosol] + 4 H+ [extracellular space] + Phosphate [cytosol] -> ATP [cytosol] + H2O [cytosol] + 3 H+ [cytosol]. ATP synthase (four protons for one ATP) (EC 3.6.3.14), encoded by atpI and atpB and atpE and atpF and atpH and atpA and atpG and atpD and atpC.
- H+ + NADPH + Oxidized thioredoxin -> NADP+ + Reduced thioredoxin in the cytosol. Thioredoxin reductase (NADPH) (EC 1.8.1.9, 1.6.4.5), encoded by trxB or trxBB or ffoR.

Nucleotide Metabolism
- ATP + Ammonium + UTP -> ADP + CTP + 2 H+ + Phosphate in the cytosol. CTP synthase  NH3 (EC 6.3.4.2), encoded by pyrG.
- Ammonium + Thymine -> 5-Methylcytosine + H2O + H+ in the cytosol. 5-Methylcytosine aminohydrolase (EC 3.5.4.1), encoded by tadA.

ROS Detoxification
- 2 Hydrogen peroxide -> 2 H2O + O2 in the cytosol. Catalase (EC 1.11.1.21, 1.11.1.6), encoded by katA or katE or katX.

Cholesterol metabolism
- Farnesyl diphosphate + Isopentenyl diphosphate -> Geranylgeranyl diphosphate + Diphosphate in the cytosol. Farnesyltranstransferase (EC 2.5.1.29), no gene assigned.

Purine metabolism
- ATP + Deoxyguanosine -> ADP + DGMP + H+ in the cytosol. Deoxyguanosine kinase (EC 2.7.1.74, 2.7.1.145, 2.7.1.113), encoded by dgk.
- ATP + Deoxyadenosine -> ADP + DAMP + H+ in the cytosol. Deoxyadenosine kinase (EC 2.7.1.74, 2.7.1.145, 2.7.1.76), encoded by dck. Closed in the default model.

Terpenoid backbone biosynthesis
- Geranylgeranyl diphosphate + Isopentenyl diphosphate -> All trans Pentaprenyl diphosphate + Diphosphate in the cytosol. Geranylgeranyltranstransferase (EC 2.5.1.81), no gene assigned.
- Isopentenyl diphosphate + All trans Pentaprenyl diphosphate -> All trans Hexaprenyl diphosphate + Diphosphate in the cytosol. Trans pentaprenyltranstransferase (EC 2.5.1.-), no gene assigned.

Folate biosynthesis
- Dihydroneopterin -> 2 Amino 4 hydroxy 6 hydroxymethyl 7 8 dihydropteridine + Glycolaldehyde in the cytosol. Dihydroneopterin aldolase, encoded by folB.

Butanoate metabolism
- CO2 + H2O -> H+ + Bicarbonate in the cytosol. HCO3 equilibration reaction (EC 4.2.1.1), no gene assigned.

Teichoic acid biosynthesis
- CTP + Glycerol 3-phosphate + H+ -> CDPglycerol + Diphosphate in the cytosol. Glycerol-3-phosphate cytidylyltransferase (EC 2.7.7.39), encoded by tagD.
- All trans Hexaprenyl diphosphate + Isopentenyl diphosphate -> All-trans-Heptaprenyl diphosphate + Diphosphate in the cytosol. Trans-hexaprenyltranstransferase (EC 2.5.1.-), encoded by hepS and hepT.

Glycerophospholipid metabolism
- Dihydroxyacetone phosphate + H+ + NADH -> Glycerol 3-phosphate + NAD+ in the cytosol. Glycerol 3 phosphate dehydrogenase  NAD (EC 1.1.1.8, 1.1.1.94), encoded by gpsA.

Glutamate metabolism
- ATP + L-Glutamate + Ammonium -> ADP + L-Glutamine + H+ + Phosphate in the cytosol. Glutamine synthetase (EC 6.3.1.2), encoded by glnA.
- L-Glutamate + H2O + NAD+ -> 2-Oxoglutarate + H+ + NADH + Ammonium in the cytosol. Glutamate dehydrogenase  NAD (EC 1.4.1.3, 1.4.1.2, 1.4.1.4), encoded by gudB or rocG.

Glyoxylate and dicarboxylate metabolism
- Glycolate + O2 -> Glyoxylate + Hydrogen peroxide in the cytosol. Glycolate oxidase (EC 1.1.3.15), encoded by glcD. Closed in the default model.
- Glyoxylate + H2O + NAD+ -> 2 H+ + NADH + Oxalate in the cytosol. Glyoxylate oxidase, encoded by dhaS or aldY or aldX. Closed in the default model.

Nucleotides
- ATP + H+ + Sulfate -> Adenosine 5'-phosphosulfate + Diphosphate in the cytosol. Sulfate adenylyltransferase (EC 2.7.7.4), encoded by sat.

Carbohydrates and related molecules
- FADH2 [cytosol] + 2 H+ [extracellular space] + Menaquinone 7 [cytosol] -> FAD [cytosol] + 2 H+ [cytosol] + Menaquinol 7 [cytosol]. Succinate dehydrogenase, encoded by sdhC and sdhA and sdhB.

Phosphate and sulfur
- 4 H+ + 3 NADPH + Sulfite -> 3 H2O + Hydrogen sulfide + 3 NADP+ in the cytosol. Sulfite reductase  NADPH2 (EC 1.8.1.2), encoded by cysI or cysJ.

Aminosugars metabolism
- UDP-N-acetyl-D-glucosamine -> UDP N acetyl D galactosamine in the cytosol. UDP N acetylglucosamine 4 epimerase (EC 5.1.3.7, 5.1.3.2), encoded by ytcB or galE.